AGORA2 Escherichia coli MS 196 1: Transport, periplasmatic (part 2 of 6)
Organism: Escherichia coli MS 196 1
1161 reactions.

181. L-alanyl-L-aspartate diffusion extracellular to periplasm (ALAASPtex)
   L-alanyl-L-aspartate [extracellular space] <-> L-alanyl-L-aspartate [periplasm]

182. L-alanyl-L-aspartate transport via ABC system, periplasmatic (ALAASPabcpp)
   L-alanyl-L-aspartate [periplasm] + ATP [cytosol] + Water [cytosol] -> ADP [cytosol] + L-alanyl-L-aspartate [cytosol] + proton [cytosol] + hydrogenphosphate [cytosol]

183. L-alanyl-L-glutamine diffusion extracellular to periplasm (ALAGLNtex)
   L-alanyl-L-glutamine [extracellular space] <-> L-alanyl-L-glutamine [periplasm]

184. L-alanyl-L-glutamine transport via ABC system, periplasmatic (ALAGLNabcpp)
   L-alanyl-L-glutamine [periplasm] + ATP [cytosol] + Water [cytosol] -> ADP [cytosol] + L-alanyl-L-glutamine [cytosol] + proton [cytosol] + hydrogenphosphate [cytosol]

185. L-alanyl-L-glutamate diffusion extracellular to periplasm (ALAGLUtex)
   L-alanyl-L-glutamate [extracellular space] <-> L-alanyl-L-glutamate [periplasm]

186. L-alanyl-L-glutamate transport via ABC system, periplasmatic (ALAGLUabcpp)
   L-alanyl-L-glutamate [periplasm] + ATP [cytosol] + Water [cytosol] -> ADP [cytosol] + L-alanyl-L-glutamate [cytosol] + proton [cytosol] + hydrogenphosphate [cytosol]

187. L-alanylglycine diffusion extracellular to periplasm (ALAGLYtex)
   L-alanylglycine [extracellular space] <-> L-alanylglycine [periplasm]

188. L-alanylglycine transport via ABC system, periplasmatic (ALAGLYabcpp)
   L-alanylglycine [periplasm] + ATP [cytosol] + Water [cytosol] -> ADP [cytosol] + L-alanylglycine [cytosol] + proton [cytosol] + hydrogenphosphate [cytosol]

189. L-alanyl-L-histidine diffusion extracellular to periplasm (ALAHIStex)
   L-alanyl-L-histidine [extracellular space] <-> L-alanyl-L-histidine [periplasm]

190. L-alanyl-L-histidine transport via ABC system, periplasmatic (ALAHISabcpp)
   L-alanyl-L-histidine [periplasm] + ATP [cytosol] + Water [cytosol] -> ADP [cytosol] + L-alanyl-L-histidine [cytosol] + proton [cytosol] + hydrogenphosphate [cytosol]

191. L-alanyl-L-leucine diffusion extracellular to periplasm (ALALEUtex)
   L-alanyl-L-leucine [extracellular space] <-> L-alanyl-L-leucine [periplasm]

192. L-alanyl-L-leucine transport via ABC system, periplasmatic (ALALEUabcpp)
   L-alanyl-L-leucine [periplasm] + ATP [cytosol] + Water [cytosol] -> ADP [cytosol] + L-alanyl-L-leucine [cytosol] + proton [cytosol] + hydrogenphosphate [cytosol]

193. L-alanyl-L-threonine diffusion extracellular to periplasm (ALATHRtex)
   L-alanyl-L-threonine [extracellular space] <-> L-alanyl-L-threonine [periplasm]

194. L-alanyl-L-threonine transport via ABC system, periplasmatic (ALATHRabcpp)
   L-alanyl-L-threonine [periplasm] + ATP [cytosol] + Water [cytosol] -> ADP [cytosol] + L-alanyl-L-threonine [cytosol] + proton [cytosol] + hydrogenphosphate [cytosol]

195. D-alanine diffusion extracellular to periplasm (ALA_Dtex)
   D-alanine [extracellular space] <-> D-alanine [periplasm]

196. D-Alanine Transport via Proton Symport, periplasmatic (DALAt2rpp)
   D-alanine [periplasm] + proton [periplasm] <-> D-alanine [cytosol] + proton [cytosol]

197. L-alanine diffusion extracellular to periplasm (ALA_Ltex)
   L-alanine [extracellular space] <-> L-alanine [periplasm]

198. Transport of Alanine via Pat4, periplasmatic (ALAPAT4tepp)
   L-alanine [periplasm] <-> L-alanine [cytosol]

199. L-alanine transport in via proton symport, periplasmatic (ALAt2pp)
   L-alanine [periplasm] + proton [periplasm] -> L-alanine [cytosol] + proton [cytosol]

200. Allantoin diffusion extracellular to periplasm (ALLTNtex)
   Allantoin [extracellular space] <-> Allantoin [periplasm]

201. Allatoin transport in via proton symport, periplasmatic (ALLTNt2rpp)
   Allantoin [periplasm] + proton [periplasm] <-> Allantoin [cytosol] + proton [cytosol]

202. 4-Hydroxyalprazolam Glucuronide diffusion extracellular to periplasm (ALPZ_4OH_GLCtex)
   4-Hydroxyalprazolam Glucuronide [extracellular space] <-> 4-Hydroxyalprazolam Glucuronide [periplasm]

203. Glucuronate transport in via proton symport 4-Hydroxyalprazolam Glucuronide, periplasmatic (ALPZ_4OH_GLCt2pp)
   4-Hydroxyalprazolam Glucuronide [periplasm] + proton [periplasm] -> 4-Hydroxyalprazolam Glucuronide [cytosol] + proton [cytosol]

204. beta-glucuronidase reaction product export 4-Hydroxyalprazolam, periplasmatic (ALPZ_4OHtepp)
   4-Hydroxyalprazolam [cytosol] -> 4-Hydroxyalprazolam [periplasm]

205. 4-Hydroxyalprazolam diffusion extracellular to periplasm (ALPZ_4OHtex)
   4-Hydroxyalprazolam [extracellular space] <-> 4-Hydroxyalprazolam [periplasm]

206. Alpha-Hydroxyalprazolam Glucuronide diffusion extracellular to periplasm (ALPZ_AOH_GLCtex)
   Alpha-Hydroxyalprazolam Glucuronide [extracellular space] <-> Alpha-Hydroxyalprazolam Glucuronide [periplasm]

207. Glucuronate transport in via proton symport Alpha-Hydroxyalprazolam Glucuronide, periplasmatic (ALPZ_AOH_GLCt2pp)
   Alpha-Hydroxyalprazolam Glucuronide [periplasm] + proton [periplasm] -> Alpha-Hydroxyalprazolam Glucuronide [cytosol] + proton [cytosol]

208. beta-glucuronidase reaction product export Alpha-Hydroxyalprazolam, periplasmatic (ALPZ_AOHtepp)
   Alpha-Hydroxyalprazolam [cytosol] -> Alpha-Hydroxyalprazolam [periplasm]

209. Alpha-Hydroxyalprazolam diffusion extracellular to periplasm (ALPZ_AOHtex)
   Alpha-Hydroxyalprazolam [extracellular space] <-> Alpha-Hydroxyalprazolam [periplasm]

210. Desmethylalfentanil Glucuronide (AM14 Glucuronide) diffusion extracellular to periplasm (AM14_GLCtex)
   Desmethylalfentanil Glucuronide (AM14 Glucuronide) [extracellular space] <-> Desmethylalfentanil Glucuronide (AM14 Glucuronide) [periplasm]

211. Glucuronate transport in via proton symport Desmethylalfentanil Glucuronide (AM14 Glucuronide), periplasmatic (AM14_GLCt2pp)
   Desmethylalfentanil Glucuronide (AM14 Glucuronide) [periplasm] + proton [periplasm] -> Desmethylalfentanil Glucuronide (AM14 Glucuronide) [cytosol] + proton [cytosol]

212. beta-glucuronidase reaction product export Desmethylalfentanil (AM14), periplasmatic (AM14tepp)
   Desmethylalfentanil (AM14) [cytosol] -> Desmethylalfentanil (AM14) [periplasm]

213. Desmethylalfentanil (AM14) diffusion extracellular to periplasm (AM14tex)
   Desmethylalfentanil (AM14) [extracellular space] <-> Desmethylalfentanil (AM14) [periplasm]

214. beta-glucuronidase reaction product export AM1c (cyclosporine), periplasmatic (AM1CCStepp)
   AM1c (cyclosporine) [cytosol] -> AM1c (cyclosporine) [periplasm]

215. AM1c (cyclosporine) diffusion extracellular to periplasm (AM1CCStex)
   AM1c (cyclosporine) [extracellular space] <-> AM1c (cyclosporine) [periplasm]

216. AM1c-glucuronide (cyclosporine) diffusion extracellular to periplasm (AM1CGLCtex)
   AM1c-glucuronide (cyclosporine) [extracellular space] <-> AM1c-glucuronide (cyclosporine) [periplasm]

217. Glucuronate transport in via proton symport AM1c-glucuronide (cyclosporine), periplasmatic (AM1CGLCt2pp)
   AM1c-glucuronide (cyclosporine) [periplasm] + proton [periplasm] -> AM1c-glucuronide (cyclosporine) [cytosol] + proton [cytosol]

218. N-(4-Hydroxyphenyl)Propanamide Glucuronide (AM5 Glucuronide) diffusion extracellular to periplasm (AM5_GLCtex)
   N-(4-Hydroxyphenyl)Propanamide Glucuronide (AM5 Glucuronide) [extracellular space] <-> N-(4-Hydroxyphenyl)Propanamide Glucuronide (AM5 Glucuronide) [periplasm]

219. Glucuronate transport in via proton symport N-(4-Hydroxyphenyl)Propanamide Glucuronide (AM5 Glucuronide), periplasmatic (AM5_GLCt2pp)
   N-(4-Hydroxyphenyl)Propanamide Glucuronide (AM5 Glucuronide) [periplasm] + proton [periplasm] -> N-(4-Hydroxyphenyl)Propanamide Glucuronide (AM5 Glucuronide) [cytosol] + proton [cytosol]

220. beta-glucuronidase reaction product export N-(4-Hydroxyphenyl)Propanamide (AM5), periplasmatic (AM5tepp)
   N-(4-Hydroxyphenyl)Propanamide (AM5) [cytosol] -> N-(4-Hydroxyphenyl)Propanamide (AM5) [periplasm]

221. N-(4-Hydroxyphenyl)Propanamide (AM5) diffusion extracellular to periplasm (AM5tex)
   N-(4-Hydroxyphenyl)Propanamide (AM5) [extracellular space] <-> N-(4-Hydroxyphenyl)Propanamide (AM5) [periplasm]

222. Desmethylnoralfentanil Glucuronide (AM6 Glucuronide) diffusion extracellular to periplasm (AM6_GLCtex)
   Desmethylnoralfentanil Glucuronide (AM6 Glucuronide) [extracellular space] <-> Desmethylnoralfentanil Glucuronide (AM6 Glucuronide) [periplasm]

223. Glucuronate transport in via proton symport Desmethylnoralfentanil Glucuronide (AM6 Glucuronide), periplasmatic (AM6_GLCt2pp)
   Desmethylnoralfentanil Glucuronide (AM6 Glucuronide) [periplasm] + proton [periplasm] -> Desmethylnoralfentanil Glucuronide (AM6 Glucuronide) [cytosol] + proton [cytosol]

224. beta-glucuronidase reaction product export Desmethylnoralfentanil (AM6), periplasmatic (AM6tepp)
   Desmethylnoralfentanil (AM6) [cytosol] -> Desmethylnoralfentanil (AM6) [periplasm]

225. Desmethylnoralfentanil (AM6) diffusion extracellular to periplasm (AM6tex)
   Desmethylnoralfentanil (AM6) [extracellular space] <-> Desmethylnoralfentanil (AM6) [periplasm]

226. Carboxylamiodarone Glucuronide (M19) diffusion extracellular to periplasm (AMIO_C_GLCtex)
   Carboxylamiodarone Glucuronide (M19) [extracellular space] <-> Carboxylamiodarone Glucuronide (M19) [periplasm]

227. Glucuronate transport in via proton symport Carboxylamiodarone Glucuronide (M19), periplasmatic (AMIO_C_GLCt2pp)
   Carboxylamiodarone Glucuronide (M19) [periplasm] + proton [periplasm] -> Carboxylamiodarone Glucuronide (M19) [cytosol] + proton [cytosol]

228. beta-glucuronidase reaction product export Carboxylamiodarone (M12), periplasmatic (AMIO_Ctepp)
   Carboxylamiodarone (M12) [cytosol] -> Carboxylamiodarone (M12) [periplasm]

229. Carboxylamiodarone (M12) diffusion extracellular to periplasm (AMIO_Ctex)
   Carboxylamiodarone (M12) [extracellular space] <-> Carboxylamiodarone (M12) [periplasm]

230. Amiodarone Glucuronide (M16) diffusion extracellular to periplasm (AMIO_GLCtex)
   Amiodarone Glucuronide (M16) [extracellular space] <-> Amiodarone Glucuronide (M16) [periplasm]

231. Glucuronate transport in via proton symport Amiodarone Glucuronide (M16), periplasmatic (AMIO_GLCt2pp)
   Amiodarone Glucuronide (M16) [periplasm] + proton [periplasm] -> Amiodarone Glucuronide (M16) [cytosol] + proton [cytosol]

232. beta-glucuronidase reaction product export Amiodarone, periplasmatic (AMIOtepp)
   Amiodarone [cytosol] -> Amiodarone [periplasm]

233. Amiodarone diffusion extracellular to periplasm (AMIOtex)
   Amiodarone [extracellular space] <-> Amiodarone [periplasm]

234. Amantadine M6 Glucuronide diffusion extracellular to periplasm (AMNTD_M6_GLCtex)
   Amantadine M6 Glucuronide [extracellular space] <-> Amantadine M6 Glucuronide [periplasm]

235. Glucuronate transport in via proton symport Amantadine M6 Glucuronide, periplasmatic (AMNTD_M6_GLCt2pp)
   Amantadine M6 Glucuronide [periplasm] + proton [periplasm] -> Amantadine M6 Glucuronide [cytosol] + proton [cytosol]

236. beta-glucuronidase reaction product export Oxidation Product Of M3 M6, periplasmatic (AMNTD_M6tepp)
   Oxidation Product Of M3 M6 [cytosol] -> Oxidation Product Of M3 M6 [periplasm]

237. Oxidation Product Of M3 M6 diffusion extracellular to periplasm (AMNTD_M6tex)
   Oxidation Product Of M3 M6 [extracellular space] <-> Oxidation Product Of M3 M6 [periplasm]

238. 4-Aminobenzoylglycine Glucuronide diffusion extracellular to periplasm (AMN_B_GLY_GLCtex)
   4-Aminobenzoylglycine Glucuronide [extracellular space] <-> 4-Aminobenzoylglycine Glucuronide [periplasm]

239. Glucuronate transport in via proton symport 4-Aminobenzoylglycine Glucuronide, periplasmatic (AMN_B_GLY_GLCt2pp)
   4-Aminobenzoylglycine Glucuronide [periplasm] + proton [periplasm] -> 4-Aminobenzoylglycine Glucuronide [cytosol] + proton [cytosol]

240. beta-glucuronidase reaction product export 4-Aminobenzoylglycine, periplasmatic (AMN_B_GLYtepp)
   4-Aminobenzoylglycine [cytosol] -> 4-Aminobenzoylglycine [periplasm]

241. 4-Aminobenzoylglycine diffusion extracellular to periplasm (AMN_B_GLYtex)
   4-Aminobenzoylglycine [extracellular space] <-> 4-Aminobenzoylglycine [periplasm]

242. 7-Amino Nitrozepam diffusion extracellular to periplasm (ANZPtex)
   7-Amino Nitrozepam [extracellular space] <-> 7-Amino Nitrozepam [periplasm]

243. L-arabinose diffusion extracellular to periplasm (ARAB_Ltex)
   L-arabinose [extracellular space] <-> L-arabinose [periplasm]

244. L-arabinose transport via ABC system, periplasmatic (ARBabcpp), EC 3.6.3.17
   L-arabinose [periplasm] + ATP [cytosol] + Water [cytosol] -> ADP [cytosol] + L-arabinose [cytosol] + proton [cytosol] + hydrogenphosphate [cytosol]

245. L-arabinose transport via proton symport, periplasmatic (ARBt2rpp)
   L-arabinose [periplasm] + proton [periplasm] <-> L-arabinose [cytosol] + proton [cytosol]

246. Arbutin diffusion extracellular to periplasm (ARBTtex)
   Arbutin [extracellular space] <-> Arbutin [periplasm]

247. arbutin transport via PEP:Pyr PTS, periplasmatic (ARBTptspp)
   Arbutin [periplasm] + Phosphoenolpyruvate [cytosol] -> Arbutin 6-phosphate [cytosol] + Pyruvate [cytosol]

248. L-arginine diffusion extracellular to periplasm (ARG_Ltex)
   L-arginine [extracellular space] <-> L-arginine [periplasm]

249. Y+Lat2 Utilized Transport, periplasmatic (r1667pp)
   L-arginine [periplasm] + Ornithine [cytosol] <-> L-arginine [cytosol] + Ornithine [periplasm]

250. ornithine transport via ABC system, periplasmatic (ORNabcpp), EC 3.6.3.21
   ATP [cytosol] + Water [cytosol] + Ornithine [periplasm] -> ADP [cytosol] + proton [cytosol] + Ornithine [cytosol] + hydrogenphosphate [cytosol]

251. putrescine/ornithine antiporter, periplasmatic (PTRCORNt7pp)
   Ornithine [cytosol] + Putrescine [periplasm] <-> Ornithine [periplasm] + Putrescine [cytosol]

252. Ornithine diffusion extracellular to periplasm (ORNtex)
   Ornithine [extracellular space] <-> Ornithine [periplasm]

253. putrescine excretion (cytosol to extracellular), periplasmatic (PTRCtex2pp)
   Putrescine [cytosol] -> Putrescine [periplasm]

254. Putrescine-ABC transport, periplasmatic (PTRCabcpp), EC 3.6.3.31
   ATP [cytosol] + Water [cytosol] + Putrescine [periplasm] -> ADP [cytosol] + proton [cytosol] + hydrogenphosphate [cytosol] + Putrescine [cytosol]

255. putrescine transport in via proton symport, periplasmatic (PTRCt2pp)
   proton [periplasm] + Putrescine [periplasm] -> proton [cytosol] + Putrescine [cytosol]

256. Putrescine diffusion extracellular to periplasm (PTRCtex)
   Putrescine [extracellular space] <-> Putrescine [periplasm]

257. L-asparagine diffusion extracellular to periplasm (ASN_Ltex)
   L-asparagine [extracellular space] <-> L-asparagine [periplasm]

258. L-asparagine reversible transport via proton symport, periplasmatic (ASNt2rpp)
   L-asparagine [periplasm] + proton [periplasm] <-> L-asparagine [cytosol] + proton [cytosol]

259. arsenite diffusion extracellular to periplasm (ASO3tex)
   arsenite [extracellular space] <-> arsenite [periplasm]

260. arsenite transport via diffusion, periplasmatic (ASO3tpp)
   arsenite [periplasm] <-> arsenite [cytosol]

261. arsenate diffusion extracellular to periplasm (ASO4tex)
   arsenate [extracellular space] <-> arsenate [periplasm]

262. Arsenate transport via permease, periplasmatic (ASO4tpp)
   arsenate [periplasm] <-> arsenate [cytosol]

263. L-aspartate diffusion extracellular to periplasm (ASP_Ltex)
   L-aspartate [extracellular space] <-> L-aspartate [periplasm]

264. L-aspartate transport via ABC system, periplasmatic (ASPabcpp), EC 3.6.3.21
   L-aspartate [periplasm] + ATP [cytosol] + Water [cytosol] -> ADP [cytosol] + L-aspartate [cytosol] + proton [cytosol] + hydrogenphosphate [cytosol]

265. Aspartate transport via proton symport (2 H) irreversible, periplasmatic (ASPt2_2ipp)
   L-aspartate [periplasm] + 2 proton [periplasm] -> L-aspartate [cytosol] + 2 proton [cytosol]

266. L-asparate transport via proton symport (3 H), periplasmatic (ASPt2_3pp)
   L-aspartate [periplasm] + 3 proton [periplasm] -> L-aspartate [cytosol] + 3 proton [cytosol]

267. beta-glucuronidase reaction product export atorvastatin-acid, periplasmatic (ATVACIDtepp)
   atorvastatin-acid [cytosol] -> atorvastatin-acid [periplasm]

268. atorvastatin-acid diffusion extracellular to periplasm (ATVACIDtex)
   atorvastatin-acid [extracellular space] <-> atorvastatin-acid [periplasm]

269. atorvastatin-acyl-glucuronide / G2 diffusion extracellular to periplasm (ATVACYLGLUCtex)
   atorvastatin-acyl-glucuronide / G2 [extracellular space] <-> atorvastatin-acyl-glucuronide / G2 [periplasm]

270. Glucuronate transport in via proton symport atorvastatin-acyl-glucuronide / G2, periplasmatic (ATVACYLGLUCt2pp)
   atorvastatin-acyl-glucuronide / G2 [periplasm] + proton [periplasm] -> atorvastatin-acyl-glucuronide / G2 [cytosol] + proton [cytosol]

271. atorvastatin-ether-glucuronide -G1 diffusion extracellular to periplasm (ATVETHGLUCtex)
   atorvastatin-ether-glucuronide -G1 [extracellular space] <-> atorvastatin-ether-glucuronide -G1 [periplasm]

272. Glucuronate transport in via proton symport atorvastatin-ether-glucuronide -G1, periplasmatic (ATVETHGLUCt2pp)
   atorvastatin-ether-glucuronide -G1 [periplasm] + proton [periplasm] -> atorvastatin-ether-glucuronide -G1 [cytosol] + proton [cytosol]

273. atorvastatin-lactone-ether-glucuronide / G3 diffusion extracellular to periplasm (ATVLACGLUCtex)
   atorvastatin-lactone-ether-glucuronide / G3 [extracellular space] <-> atorvastatin-lactone-ether-glucuronide / G3 [periplasm]

274. Glucuronate transport in via proton symport atorvastatin-lactone-ether-glucuronide / G3, periplasmatic (ATVLACGLUCt2pp)
   atorvastatin-lactone-ether-glucuronide / G3 [periplasm] + proton [periplasm] -> atorvastatin-lactone-ether-glucuronide / G3 [cytosol] + proton [cytosol]

275. beta-glucuronidase reaction product export atorvastatin-lactone, periplasmatic (ATVLACtepp)
   atorvastatin-lactone [cytosol] -> atorvastatin-lactone [periplasm]

276. atorvastatin-lactone diffusion extracellular to periplasm (ATVLACtex)
   atorvastatin-lactone [extracellular space] <-> atorvastatin-lactone [periplasm]

277. Bis-(P-Hydroxy-Phenyl)-Pyridyl-2-Methane Glucuronide diffusion extracellular to periplasm (BHPM_GLCtex)
   Bis-(P-Hydroxy-Phenyl)-Pyridyl-2-Methane Glucuronide [extracellular space] <-> Bis-(P-Hydroxy-Phenyl)-Pyridyl-2-Methane Glucuronide [periplasm]

278. Glucuronate transport in via proton symport Bis-(P-Hydroxy-Phenyl)-Pyridyl-2-Methane Glucuronide, periplasmatic (BHPM_GLCt2pp)
   Bis-(P-Hydroxy-Phenyl)-Pyridyl-2-Methane Glucuronide [periplasm] + proton [periplasm] -> Bis-(P-Hydroxy-Phenyl)-Pyridyl-2-Methane Glucuronide [cytosol] + proton [cytosol]

279. beta-glucuronidase reaction product export (Bis-(P-Hydroxyphenyl)-Pyridyl-2-Methane, periplasmatic (BHPMtepp)
   (Bis-(P-Hydroxyphenyl)-Pyridyl-2-Methane [cytosol] -> (Bis-(P-Hydroxyphenyl)-Pyridyl-2-Methane [periplasm]

280. (Bis-(P-Hydroxyphenyl)-Pyridyl-2-Methane diffusion extracellular to periplasm (BHPMtex)
   (Bis-(P-Hydroxyphenyl)-Pyridyl-2-Methane [extracellular space] <-> (Bis-(P-Hydroxyphenyl)-Pyridyl-2-Methane [periplasm]

281. beta-glucuronidase reaction product export BILR 355, periplasmatic (BILR_355tepp)
   BILR 355 [cytosol] -> BILR 355 [periplasm]

282. BILR 355 diffusion extracellular to periplasm (BILR_355tex)
   BILR 355 [extracellular space] <-> BILR 355 [periplasm]

283. BILR M10 diffusion extracellular to periplasm (BILR_M10tex)
   BILR M10 [extracellular space] <-> BILR M10 [periplasm]

284. Glucuronate transport in via proton symport BILR M10, periplasmatic (BILR_M10t2pp)
   BILR M10 [periplasm] + proton [periplasm] -> BILR M10 [cytosol] + proton [cytosol]

285. BILR M12 diffusion extracellular to periplasm (BILR_M12tex)
   BILR M12 [extracellular space] <-> BILR M12 [periplasm]

286. Glucuronate transport in via proton symport BILR M12, periplasmatic (BILR_M12t2pp)
   BILR M12 [periplasm] + proton [periplasm] -> BILR M12 [cytosol] + proton [cytosol]

287. beta-glucuronidase reaction product export BILR M14, periplasmatic (BILR_M14tepp)
   BILR M14 [cytosol] -> BILR M14 [periplasm]

288. BILR M14 diffusion extracellular to periplasm (BILR_M14tex)
   BILR M14 [extracellular space] <-> BILR M14 [periplasm]

289. BILR M15 diffusion extracellular to periplasm (BILR_M15tex)
   BILR M15 [extracellular space] <-> BILR M15 [periplasm]

290. Glucuronate transport in via proton symport BILR M15, periplasmatic (BILR_M15t2pp)
   BILR M15 [periplasm] + proton [periplasm] -> BILR M15 [cytosol] + proton [cytosol]

291. BILR M16 diffusion extracellular to periplasm (BILR_M16tex)
   BILR M16 [extracellular space] <-> BILR M16 [periplasm]

292. Glucuronate transport in via proton symport BILR M16, periplasmatic (BILR_M16t2pp)
   BILR M16 [periplasm] + proton [periplasm] -> BILR M16 [cytosol] + proton [cytosol]

293. beta-glucuronidase reaction product export BILR M7, periplasmatic (BILR_M7tepp)
   BILR M7 [cytosol] -> BILR M7 [periplasm]

294. BILR M7 diffusion extracellular to periplasm (BILR_M7tex)
   BILR M7 [extracellular space] <-> BILR M7 [periplasm]

295. Bosentan Glucuronide diffusion extracellular to periplasm (BSN_GLCtex)
   Bosentan Glucuronide [extracellular space] <-> Bosentan Glucuronide [periplasm]

296. Glucuronate transport in via proton symport Bosentan Glucuronide, periplasmatic (BSN_GLCt2pp)
   Bosentan Glucuronide [periplasm] + proton [periplasm] -> Bosentan Glucuronide [cytosol] + proton [cytosol]

297. beta-glucuronidase reaction product export Bosentan, periplasmatic (BSNtepp)
   Bosentan [cytosol] -> Bosentan [periplasm]

298. Bosentan diffusion extracellular to periplasm (BSNtex)
   Bosentan [extracellular space] <-> Bosentan [periplasm]

299. Biotin diffusion extracellular to periplasm (BTNtex)
   Biotin [extracellular space] <-> Biotin [periplasm]

300. Biotin uptake via permease (reversible), periplasmatic (BTNT5rpp)
   Biotin [periplasm] <-> Biotin [cytosol]

301. butanesulfonate diffusion extracellular to periplasm (BUTSO3tex)
   butanesulfonate [extracellular space] <-> butanesulfonate [periplasm]

302. butanesulfonate transport via ABC system, periplasmatic (BUTSO3abcpp)
   ATP [cytosol] + butanesulfonate [periplasm] + Water [cytosol] -> ADP [cytosol] + butanesulfonate [cytosol] + proton [cytosol] + hydrogenphosphate [cytosol]

303. butyrate diffusion extracellular to periplasm (BUTtex)
   Butyrate [extracellular space] <-> Butyrate [periplasm]

304. Butyrate Transport via Proton Symport, Reversible, periplasmatic (BUTt2rpp)
   Butyrate [periplasm] + proton [periplasm] <-> Butyrate [cytosol] + proton [cytosol]

305. Benzamide transport via proton symport, periplasm (BZAMt2rpp)
   Benzamide [periplasm] + proton [periplasm] <-> Benzamide [cytosol] + proton [cytosol]

306. Benzoic Acid Glucuronide diffusion extracellular to periplasm (BZ_GLCtex)
   Benzoic Acid Glucuronide [extracellular space] <-> Benzoic Acid Glucuronide [periplasm]

307. Glucuronate transport in via proton symport Benzoic Acid Glucuronide, periplasmatic (BZ_GLCt2pp)
   Benzoic Acid Glucuronide [periplasm] + proton [periplasm] -> Benzoic Acid Glucuronide [cytosol] + proton [cytosol]

308. beta-glucuronidase reaction product export Benzoate, periplasmatic (BZtepp)
   benzoate [cytosol] -> benzoate [periplasm]

309. benzoate diffusion extracellular to periplasm (BZtex)
   benzoate [extracellular space] <-> benzoate [periplasm]

310. chenodeoxycholate diffusion extracellular to periplasm (C02528tex)
   chenodeoxycholate [extracellular space] <-> chenodeoxycholate [periplasm]

311. Bile acid transport, chenodeoxycholate, periplasmatic (BIACt2pp)
   chenodeoxycholate [periplasm] + proton [periplasm] <-> chenodeoxycholate [cytosol] + proton [cytosol]

312. calcium(2+) diffusion extracellular to periplasm (CA2tex), EC 3.6.3.8
   calcium(2+) [extracellular space] <-> calcium(2+) [periplasm]

313. Calcium transport via proton antiport, irreversible, periplasmatic (CAt4ipp)
   calcium(2+) [periplasm] + proton [cytosol] -> calcium(2+) [cytosol] + proton [periplasm]

314. S-carboxy ibuprofen glucuronide diffusion extracellular to periplasm (CARIBUPGLU_Stex)
   S-carboxy ibuprofen glucuronide [extracellular space] <-> S-carboxy ibuprofen glucuronide [periplasm]

315. Glucuronate transport in via proton symport (in),S-carboxy ibuprofen glucuronide, periplasmatic (CARIBUPGLU_St2pp)
   S-carboxy ibuprofen glucuronide [periplasm] + proton [periplasm] -> S-carboxy ibuprofen glucuronide [cytosol] + proton [cytosol]

316. beta-glucuronidase reaction product export,S-carboxy ibuprofen, periplasmatic (CARIBUP_Stepp)
   S-carboxy ibuprofen [cytosol] -> S-carboxy ibuprofen [periplasm]

317. S-carboxy ibuprofen diffusion extracellular to periplasm (CARIBUP_Stex)
   S-carboxy ibuprofen [extracellular space] <-> S-carboxy ibuprofen [periplasm]

318. Cob(I)alamin diffusion extracellular to periplasm (CBL1tex)
   Cob(I)alamin [extracellular space] <-> Cob(I)alamin [periplasm]

319. Cob(1)alamin transport via ABC system, periplasmatic (CBL1abcpp), EC 3.6.3.33
   ATP [cytosol] + Cob(I)alamin [periplasm] + Water [cytosol] -> ADP [cytosol] + Cob(I)alamin [cytosol] + proton [cytosol] + hydrogenphosphate [cytosol]

320. Cobalamin secretion, periplasmatic (CBl1tepp)
   Cob(I)alamin [cytosol] -> Cob(I)alamin [periplasm]

321. Cob(II)alamin diffusion extracellular to periplasm (CBL2tex)
   Cob(II)alamin [extracellular space] <-> Cob(II)alamin [periplasm]

322. Cob(II)alamin transport via ABC system, periplasmatic (CBL2abcpp)
   ATP [cytosol] + Cob(II)alamin [periplasm] + Water [cytosol] -> ADP [cytosol] + Cob(II)alamin [cytosol] + proton [cytosol] + hydrogenphosphate [cytosol]

323. Carbamazepine Glucuronide diffusion extracellular to periplasm (CBZ_GLCtex)
   Carbamazepine Glucuronide [extracellular space] <-> Carbamazepine Glucuronide [periplasm]

324. Glucuronate transport in via proton symport Carbamazepine Glucuronide, periplasmatic (CBZ_GLCt2pp)
   Carbamazepine Glucuronide [periplasm] + proton [periplasm] -> Carbamazepine Glucuronide [cytosol] + proton [cytosol]

325. beta-glucuronidase reaction product export Carbamazepine, periplasmatic (CBZtepp)
   Carbamazepine [cytosol] -> Carbamazepine [periplasm]

326. Carbamazepine diffusion extracellular to periplasm (CBZtex)
   Carbamazepine [extracellular space] <-> Carbamazepine [periplasm]

327. cadmium transport out via ABC system, periplasmatic (CD2abc1pp)
   ATP [cytosol] + Cadmium [cytosol] + Water [cytosol] -> ADP [cytosol] + Cadmium [periplasm] + proton [cytosol] + hydrogenphosphate [cytosol]

328. Cadmium diffusion extracellular to periplasm (CD2tex)
   Cadmium [extracellular space] <-> Cadmium [periplasm]

329. CD6168 Glucuronide diffusion extracellular to periplasm (CD6168_GLCtex)
   CD6168 Glucuronide [extracellular space] <-> CD6168 Glucuronide [periplasm]

330. Glucuronate transport in via proton symport CD6168 Glucuronide, periplasmatic (CD6168_GLCt2pp)
   CD6168 Glucuronide [periplasm] + proton [periplasm] -> CD6168 Glucuronide [cytosol] + proton [cytosol]

331. beta-glucuronidase reaction product export CD6168, periplasmatic (CD6168tepp)
   CD6168 [cytosol] -> CD6168 [periplasm]

332. CD6168 diffusion extracellular to periplasm (CD6168tex)
   CD6168 [extracellular space] <-> CD6168 [periplasm]

333. L-cysteinylglycine diffusion extracellular to periplasm (CGLYtex)
   L-cysteinylglycine [extracellular space] <-> L-cysteinylglycine [periplasm]

334. L-cysteinylglycine transport via ABC system, periplasmatic (CGLYabcpp)
   ATP [cytosol] + L-cysteinylglycine [periplasm] + Water [cytosol] -> ADP [cytosol] + L-cysteinylglycine [cytosol] + proton [cytosol] + hydrogenphosphate [cytosol]

335. Chloramphenicol 3-Glucuronide diffusion extracellular to periplasm (CHLPHNCL_GLCtex)
   Chloramphenicol 3-Glucuronide [extracellular space] <-> Chloramphenicol 3-Glucuronide [periplasm]

336. Glucuronate transport in via proton symport Chloramphenicol 3-Glucuronide, periplasmatic (CHLPHNCL_GLCt2pp)
   Chloramphenicol 3-Glucuronide [periplasm] + proton [periplasm] -> Chloramphenicol 3-Glucuronide [cytosol] + proton [cytosol]

337. beta-glucuronidase reaction product export Chloramphenicol, periplasmatic (CHLPHNCLtepp)
   Chloramphenicol [cytosol] -> Chloramphenicol [periplasm]

338. Chloramphenicol diffusion extracellular to periplasm (CHLPHNCLtex)
   Chloramphenicol [extracellular space] <-> Chloramphenicol [periplasm]

339. Cholate diffusion extracellular to periplasm (CHOLATEtex)
   Cholate [extracellular space] <-> Cholate [periplasm]

340. Bile acid transport, cholate, periplasmatic (BIACt1pp)
   Cholate [periplasm] + proton [periplasm] <-> Cholate [cytosol] + proton [cytosol]

341. Choline diffusion extracellular to periplasm (CHOLtex)
   Choline [extracellular space] <-> Choline [periplasm]

342. choline transport via proton symport, reversible, periplasmatic (CHLt2rpp)
   Choline [periplasm] + proton [periplasm] <-> Choline [cytosol] + proton [cytosol]

343. Citrate diffusion extracellular to periplasm (CITtex)
   Citrate [extracellular space] <-> Citrate [periplasm]

344. Citrate transport via succinate antiport, periplasmatic (CITt7pp)
   Citrate [periplasm] + Succinate [cytosol] <-> Citrate [cytosol] + Succinate [periplasm]

345. succinate transport via proton symport (2 H), periplasmatic (SUCCt2_2pp)
   2 proton [periplasm] + Succinate [periplasm] -> 2 proton [cytosol] + Succinate [cytosol]

346. Succinate transport via diffusion, periplasmatic (SUCCtpp)
   Succinate [cytosol] <-> Succinate [periplasm]

347. Succintate transport via proton symport (3 H), periplasmatic (SUCCt2_3pp)
   3 proton [periplasm] + Succinate [periplasm] -> 3 proton [cytosol] + Succinate [cytosol]

348. Succinate diffusion extracellular to periplasm (SUCCtex)
   Succinate [extracellular space] <-> Succinate [periplasm]

349. iron (III) dicitrate transport via ABC system, periplasmatic (FEDCabcpp)
   ATP [cytosol] + 2 Citrate [periplasm] + Fe3+ [periplasm] + Water [cytosol] -> ADP [cytosol] + 2 Citrate [cytosol] + Fe3+ [cytosol] + proton [cytosol] + hydrogenphosphate [cytosol]

350. Carboxycelecoxib Glucuronide diffusion extracellular to periplasm (CLCXB_C_GLCtex)
   Carboxycelecoxib Glucuronide [extracellular space] <-> Carboxycelecoxib Glucuronide [periplasm]

351. Glucuronate transport in via proton symport Carboxycelecoxib Glucuronide, periplasmatic (CLCXB_C_GLCt2pp)
   Carboxycelecoxib Glucuronide [periplasm] + proton [periplasm] -> Carboxycelecoxib Glucuronide [cytosol] + proton [cytosol]

352. beta-glucuronidase reaction product export Carboxycelecoxib, periplasmatic (CLCXB_Ctepp)
   Carboxycelecoxib [cytosol] -> Carboxycelecoxib [periplasm]

353. Carboxycelecoxib diffusion extracellular to periplasm (CLCXB_Ctex)
   Carboxycelecoxib [extracellular space] <-> Carboxycelecoxib [periplasm]

354. Celecoxib Glucuronide diffusion extracellular to periplasm (CLCXB_GLCtex)
   Celecoxib Glucuronide [extracellular space] <-> Celecoxib Glucuronide [periplasm]

355. Glucuronate transport in via proton symport Celecoxib Glucuronide, periplasmatic (CLCXB_GLCt2pp)
   Celecoxib Glucuronide [periplasm] + proton [periplasm] -> Celecoxib Glucuronide [cytosol] + proton [cytosol]

356. beta-glucuronidase reaction product export Celecoxib, periplasmatic (CLCXBtepp)
   Celecoxib [cytosol] -> Celecoxib [periplasm]

357. Celecoxib diffusion extracellular to periplasm (CLCXBtex)
   Celecoxib [extracellular space] <-> Celecoxib [periplasm]

358. beta-glucuronidase reaction product export Clopidogrel Carboxylic Acid, periplasmatic (CLOBI_Ctepp)
   Clopidogrel Carboxylic Acid [cytosol] -> Clopidogrel Carboxylic Acid [periplasm]

359. Clopidogrel Carboxylic Acid diffusion extracellular to periplasm (CLOBI_Ctex)
   Clopidogrel Carboxylic Acid [extracellular space] <-> Clopidogrel Carboxylic Acid [periplasm]

360. Clopidogrel Acyl-Beta-D-Glucuronide diffusion extracellular to periplasm (CLOBI_GLCtex)
   Clopidogrel Acyl-Beta-D-Glucuronide [extracellular space] <-> Clopidogrel Acyl-Beta-D-Glucuronide [periplasm]

361. Glucuronate transport in via proton symport Clopidogrel Acyl-Beta-D-Glucuronide, periplasmatic (CLOBI_GLCt2pp)
   Clopidogrel Acyl-Beta-D-Glucuronide [periplasm] + proton [periplasm] -> Clopidogrel Acyl-Beta-D-Glucuronide [cytosol] + proton [cytosol]

362. Chloride diffusion extracellular to periplasm (CLtex)
   Chloride [extracellular space] <-> Chloride [periplasm]

363. Major Facilitator(MFS) TCDB:2.A.1.14.6, periplasmatic (r2137pp)
   Chloride [periplasm] <-> Chloride [cytosol]

364. carbon dioxide diffusion extracellular to periplasm (CO2tex)
   Carbon dioxide [extracellular space] <-> Carbon dioxide [periplasm]

365. CO2 Transporter via Diffusion, periplasmatic (CO2tpp)
   Carbon dioxide [periplasm] <-> Carbon dioxide [cytosol]

366. Co2+ diffusion extracellular to periplasm (COBALT2tex)
   Co2+ [extracellular space] <-> Co2+ [periplasm]

367. cobalt transport in/out via permease (no H+), periplasmatic (COBALTt5pp)
   Co2+ [cytosol] <-> Co2+ [periplasm]

368. L-Carnitine diffusion extracellular to periplasm (CRNtex)
   L-Carnitine [extracellular space] <-> L-Carnitine [periplasm]

369. Carnitine/butyrobetaine antiporter, periplasmatic (CRNt7pp)
   L-Carnitine [periplasm] + gamma-butyrobetaine [cytosol] <-> L-Carnitine [cytosol] + gamma-butyrobetaine [periplasm]

370. gamma-butyrobetaine diffusion extracellular to periplasm (GBBTNtex)
   gamma-butyrobetaine [extracellular space] <-> gamma-butyrobetaine [periplasm]

371. beta-glucuronidase reaction product export cerivastatin-M1, periplasmatic (CRVSM1tepp)
   cerivastatin-M1 [cytosol] -> cerivastatin-M1 [periplasm]

372. cerivastatin-M1 diffusion extracellular to periplasm (CRVSM1tex)
   cerivastatin-M1 [extracellular space] <-> cerivastatin-M1 [periplasm]

373. beta-glucuronidase reaction product export cerivastatin-M23, periplasmatic (CRVSM23tepp)
   cerivastatin-M23 [cytosol] -> cerivastatin-M23 [periplasm]

374. cerivastatin-M23 diffusion extracellular to periplasm (CRVSM23tex)
   cerivastatin-M23 [extracellular space] <-> cerivastatin-M23 [periplasm]

375. cytosine diffusion extracellular to periplasm (CSNtex)
   cytosine [extracellular space] <-> cytosine [periplasm]

376. cytosine transport in via proton symport, periplasmatic (CSNt2pp)
   cytosine [periplasm] + proton [periplasm] -> cytosine [cytosol] + proton [cytosol]

377. crotonobetaine diffusion extracellular to periplasm (CTBTtex)
   crotonobetaine [extracellular space] <-> crotonobetaine [periplasm]

378. Crotonobetaine transport, periplasmatic (CTBTtpp)
   crotonobetaine [cytosol] -> crotonobetaine [periplasm]

379. Cu2+ diffusion extracellular to periplasm (CU2tex)
   Cu2+ [extracellular space] <-> Cu2+ [periplasm]

380. Copper transport via ABC system, periplasmatic (Cuabcpp)
   ATP [cytosol] + Cu2+ [periplasm] + Water [cytosol] -> ADP [cytosol] + Cu2+ [cytosol] + proton [cytosol] + hydrogenphosphate [cytosol]